# De Novo Triacylglycerol Biosynthesis TG(15:0/15:0/20:4(5Z,8Z,11Z,14Z)) (SMP0064759, PW065769)

Organism: Mus musculus
Category: Metabolic
Propagated by homology from PW017840

## Description
A triglyceride (TG, triacylglycerol, TAG, or triacylglyceride) is an ester derived from glycerol and three fatty acids. Triglycerides are the main constituents of body fat in humans and other animals, as well as vegetable fat. They are also present in the blood to enable the bidirectional transference of adipose fat and blood glucose from the liver, and are a major component of human skin oils (Wikipedia). De novo biosynthesis of triglycerides is also known as the phosphatidic acid pathway, and it is mainly associated with the liver and adipose tissue. All membrane-localized enzymes are coloured dark green in the image. First, dihydroxyacetone phosphate (or glycerone phosphate) from glycolysis is used by the cytosolic enzyme glycerol-3-phosphate dehydrogenase [NAD(+)] to synthesize sn-glycerol 3-phosphate. Second, the mitochondrial outer membrane enzyme glycerol-3-phosphate acyltransferase esterifies an acyl-group to the sn-1 position of sn-glycerol 3-phosphate to form 1-acyl-sn-glycerol 3-phosphate (lysophosphatidic acid or LPA). The next three steps are localized to the endoplasmic reticulum membrane. The enzyme 1-acyl-sn-glycerol-3-phosphate acyltransferase converts LPA into phosphatidic acid (1,2-diacyl-sn-glycerol 3-phosphate) by esterifying an acyl-group to the sn-2 position of the glycerol backbone. Next, magnesium-dependent phosphatidate phosphatase catalyzes the conversion of phosphatidic acid into diacylglycerol. Last, the enzyme diacylglycerol O-acyltransferase synthesizes triacylglycerol from diacylglycerol and a fatty acyl-CoA.

## Proteins
Diacylglycerol O-acyltransferase 1 (Dgat1, Q9Z2A7); Glycerol-3-phosphate acyltransferase 1, mitochondrial (Gpam, Q61586); Phosphatidate phosphatase LPIN1 (Lpin1, Q91ZP3); 1-acyl-sn-glycerol-3-phosphate acyltransferase beta (Agpat2, Q8K3K7); Glycerol-3-phosphate dehydrogenase [NAD(+)], cytoplasmic (Gpd1, P13707)

## Metabolites
Arachidonyl-CoA; Coenzyme A; DG(15:0/15:0/0:0); Dihydroxyacetone phosphate; Glycerol 3-phosphate; Hydrogen Ion; LPA(15:0/0:0); NAD; NADH; PA(15:0/15:0); Pentadecanoyl-CoA; Phosphate; TG(15:0/15:0/20:4(5Z,8Z,11Z,14Z)); Water

## Reactions
1. NADH + Dihydroxyacetone phosphate + Hydrogen Ion => NAD + Glycerol 3-phosphate; enzyme: Glycerol-3-phosphate dehydrogenase [NAD(+)], cytoplasmic (Gpd1)
2. Pentadecanoyl-CoA + Glycerol 3-phosphate => Coenzyme A + LPA(15:0/0:0); enzyme: Glycerol-3-phosphate acyltransferase 1, mitochondrial (Gpam)
3. Transport: LPA(15:0/0:0) [Mitochondrial Outer Membrane] => LPA(15:0/0:0) [Endoplasmic Reticulum Membrane]
4. Pentadecanoyl-CoA + LPA(15:0/0:0) => Coenzyme A + PA(15:0/15:0); enzyme: 1-acyl-sn-glycerol-3-phosphate acyltransferase beta (Agpat2)
5. Water + PA(15:0/15:0) => Phosphate + DG(15:0/15:0/0:0); enzyme: Phosphatidate phosphatase LPIN1 (Lpin1)
6. Arachidonyl-CoA + DG(15:0/15:0/0:0) => Coenzyme A + TG(15:0/15:0/20:4(5Z,8Z,11Z,14Z)); enzyme: Diacylglycerol O-acyltransferase 1 (Dgat1)

## Linked pathways
Glycolysis via Dihydroxyacetone phosphate

## References
PMID 8944226